De Novo Triacylglycerol Biosynthesis TG(16:1(9Z)/22:4(7Z,10Z,13Z,16Z)/18:1(9Z)) (SMP0135435)

Organism: Mus musculus
Category: Metabolite Pathway / Metabolic

Reactions among these elements:
1. Dihydroxyacetone phosphate + NADH => Glycerol 3-phosphate + NAD; catalyst: Glycerol-3-phosphate dehydrogenase [NAD(+)], cytoplasmic (Gpd1)
2. Palmitoleyl-CoA + Glycerol 3-phosphate => Coenzyme A + LysoPA(16:1(9Z)/0:0); catalyst: Glycerol-3-phosphate acyltransferase (Gpam), glycerol-3-phosphate acyltransferase
3. LysoPA(16:1(9Z)/0:0) + Adrenoyl-CoA => Coenzyme A + PA(16:1(9Z)/22:4(7Z,10Z,13Z,16Z)); catalyst: 1-Acyl-sn-glycerol-3-phosphate acyltransferase (Agpat2)
4. PA(16:1(9Z)/22:4(7Z,10Z,13Z,16Z)) + Water => DG(16:1(9Z)/22:4(7Z,10Z,13Z,16Z)/0:0) + Phosphate; catalyst: Phosphatidate phosphatase (Lpin1)
5. DG(16:1(9Z)/22:4(7Z,10Z,13Z,16Z)/0:0) + Oleoyl-CoA => TG(16:1(9Z)/22:4(7Z,10Z,13Z,16Z)/18:1(9Z)) + Coenzyme A; catalyst: Diacylglycerol O-acyltransferase

Proteins:
Glycerol-3-phosphate dehydrogenase [NAD(+)], cytoplasmic (Gpd1, P13707); Glycerol-3-phosphate dehydrogenase [NAD(+)], cytoplasmic (Gpd1, Q5DTS5); Glycerol-3-phosphate acyltransferase; 1-acyl-sn-glycerol-3-phosphate acyltransferase

Genes in the diagram:
Gpam, Agpat1, Lpin1, Dgat1

Metabolites:
Adrenoyl-CoA; Coenzyme A; DG(16:1(9Z)/22:4(7Z,10Z,13Z,16Z)/0:0); Dihydroxyacetone phosphate; Glycerol 3-phosphate; Hydrogen Ion; LysoPA(16:1(9Z)/0:0); NAD; NADH; Oleoyl-CoA; PA(16:1(9Z)/22:4(7Z,10Z,13Z,16Z)); Palmitoleyl-CoA; Phosphate; TG(16:1(9Z)/22:4(7Z,10Z,13Z,16Z)/18:1(9Z)); Water

Description:
A triglyceride (TG, triacylglycerol, TAG, or triacylglyceride) is an ester derived from glycerol and three fatty acids. Triglycerides are the main constituents of body fat in humans and other animals, as well as vegetable fat. They are also present in the blood to enable the bidirectional transference of adipose fat and blood glucose from the liver, and are a major component of human skin oils. (Wikipedia) De novo biosynthesis of triglycerides is also known as the phosphatidic acid pathway, and it is mainly associated with the liver and adipose tissue. All membrane-localized enzymes are coloured dark green in the image. First, dihydroxyacetone phosphate (or glycerone phosphate) from glycolysis is used by the cytosolic enzyme glycerol-3-phosphate dehydrogenase [NAD(+)] to synthesize sn-glycerol 3-phosphate. Second, the mitochondrial outer membrane enzyme glycerol-3-phosphate acyltransferase esterifies an acyl-group to the sn-1 position of sn-glycerol 3-phosphate to form 1-acyl-sn-glycerol 3-phosphate (lysophosphatidic acid or LPA). The next three steps are localized to the endoplasmic reticulum membrane. The enzyme 1-acyl-sn-glycerol-3-phosphate acyltransferase converts LPA into phosphatidic acid (1,2-diacyl-sn-glycerol 3-phosphate) by esterifying an acyl-group to the sn-2 position of the glycerol backbone. Next, magnesium-dependent phosphatidate phosphatase catalyzes the conversion of phosphatidic acid into diacylglycerol. Last, the enzyme diacylglycerol O-acyltransferase synthesizes triacylglycerol from diacylglycerol and a fatty acyl-CoA.

References:
PMID 3027100, PMID 3755721, PMID 3015943, PMID 1721057, PMID 16682971, PMID 16141072, PMID 9299423, PMID 14656967, PMID 15367102, PMID 11792863, PMID 11138012, PMID 9789033